One subsystem of Lactobacillus rhamnosus strain Lrh45 (Tjmoutinho/Lactobacillus), a genome-scale metabolic model of Lacticaseibacillus rhamnosus: 9 reactions and 16 genes.
The model file names no subsystems; reactions are grouped by the subsystem or pathway that their identifiers have in BiGG, VMH, KEGG or MetaCyc, so a group may be only a fragment of its pathway.

- H2O + 5-Methylthioadenosine <-> Adenine + 5-Methylthio-D-ribose in the cytosol. Methylthioadenosine methylthioribohydrolase (EC 3.2.2.16, 3.2.2.9), encoded by 47715_._174_._peg_._1795 and 47715_._174_._peg_._1795.
- H2O + S-Adenosyl-homocysteine <-> Adenine + S-Ribosylhomocysteine in the cytosol. S-Adenosyl-L-homocysteine homocysteinylribohydrolase (EC 3.2.2.9), encoded by 47715_._174_._peg_._1795 and 47715_._174_._peg_._1795.
- Homocysteine + 5-Methyltetrahydropteroyltri-L-glutamate <-> L-Methionine + Tetrahydropteroyltri-L-glutamate in the cytosol. 5-Methyltetrahydropteroyltri-L-glutamate:L-homocysteine S-methyltransferase (EC 2.1.1.14), encoded by 47715_._174_._peg_._2763.
- H2O + ATP + L-Methionine -> Phosphate + PPi + S-Adenosyl-L-methionine + H+ in the cytosol. ATP:L-methionine S-adenosyltransferase (EC 2.5.1.6), encoded by 47715_._174_._peg_._1000.
- L-Glutamate + 4-methylthio 2-oxobutyrate <-> 2-Oxoglutarate + L-Methionine in the cytosol. 2-keto-4-methylthiobutyrate transamination (EC 2.6.1.5, 2.6.1.57), encoded by 47715_._174_._peg_._515.
- NAD + 3-Mercaptolactate <-> NADH + H+ + Mercaptopyruvate in the cytosol. 3-Mercaptolactate:NAD+ oxidoreductase (EC 1.1.1.27), encoded by 47715_._174_._peg_._1708 or 47715_._174_._peg_._1978 or 47715_._174_._peg_._2170 or 47715_._174_._peg_._2393 or 47715_._174_._peg_._2977 or 47715_._174_._peg_._458.
- Succinyl-CoA + L-Homoserine -> CoA + O-Succinyl-L-homoserine in the cytosol. Succinyl-CoA:L-homoserine O-succinyltransferase (EC 2.3.1.46), encoded by 47715_._174_._peg_._1160.
- H2S + O-Acetyl-L-serine -> Acetate + L-Cysteine in the cytosol. O3-acetyl-L-serine:hydrogen-sulfide 2-amino-2-carboxyethyltransferase (EC 2.5.1.47, 2.5.1.65), encoded by 47715_._174_._peg_._1161 or 47715_._174_._peg_._1634.
- H2O + L-Cysteine -> NH3 + Pyruvate + H+ + H2S in the cytosol. L-Cysteine hydrogen-sulfide-lyase (deaminating; pyruvate-forming) (EC 4.1.99.1, 4.4.1.1, 4.4.1.28), encoded by 47715_._174_._peg_._2616 or (47715_._174_._peg_._1333 or 47715_._174_._peg_._630).

Subsystem: Cysteine and methionine metabolism